Oxidative phosphate pentose cycle in an organism or community that the file does not name
Subsystem of Model Exported from COBRA Toolbox (emilpaulitz/PCM), a genome-scale metabolic model of an organism or community that the file does not name. It holds 8 reactions and 10 genes.

1. alpha-D-Glucose 6-phosphate ketol-isomerase, EC 5.3.1.9, 5.1.3.15
   alpha-D-Glucose 6-phosphate ⇌ 2 H+, proton + beta-D-glucose 6-phosphate  (chloroplast)
   Genes: ATSus_1_4G31720

2. D-xylulose-5-phosphate:thiamin diphosphate glycolaldehydetransferase;, EC 2.2.1.1
   ThPP, Thiamine pyrophosphate + 2 H+, proton + Xylulose 5-phosphate ⇌ Glyceraldehyde 3-phosphate + alpha,beta-Dihydroxyethyl-TPP  (chloroplast)
   Genes: ATSus_1_2G44210 or ATSus_1_3G56090

3. sedoheptulose-7-phosphate:D-glyceraldehyde-3-phosphate glyceronetransferase, EC 2.2.1.2
   2 H+, proton + Glyceraldehyde 3-phosphate + Sedoheptulose 7-phosphate ⇌ D-Fructose 6-phosphate + Erythrose 4-phosphate  (chloroplast)
   Genes: ATSus_1_5G21180

4. alpha-D-Glucose 6-phosphate ketol-isomerase, EC 5.3.1.9
   alpha-D-Glucose 6-phosphate ⇌ D-Fructose 6-phosphate  (chloroplast)
   Genes: ATSus_1_4G31720

5. D-sedoheptulose-7-phosphate:thiamin diphosphate glycolaldehydetransferase, EC 2.2.1.1
   ThPP, Thiamine pyrophosphate + 2 H+, proton + Sedoheptulose 7-phosphate ⇌ D-Ribose 5-phosphate + alpha,beta-Dihydroxyethyl-TPP  (chloroplast)
   Genes: ATSus_1_2G44210 or ATSus_1_3G56090

6. D-ribose-5-phosphate aldose-ketose-isomerase, EC 5.3.1.6
   D-Ribose 5-phosphate ⇌ Ribulose 5-phosphate  (chloroplast)
   Genes: ATSus_1_3G13930

7. D-Ribulose-5-phosphate 3-epimerase, EC 5.1.3.1
   Ribulose 5-phosphate ⇌ Xylulose 5-phosphate  (chloroplast)
   Genes: ATSus_1_5G60010

8. beta-D-glucose-6-phosphate:NADP+ 1-oxoreductase, EC 1.1.1.49
   Nicotinamide adenine dinucleotide phosphate + beta-D-glucose 6-phosphate → Nicotinamide adenine dinucleotide phosphate - reduced + H+, proton + Glucono-delta-lactone-6-phosphate  (chloroplast)
   Genes: ATSus_1_1G18210 or ATSus_1_1G32510 or ATSus_1_5G20890 or ATSus_1_5G35960